Vitamin B6 metabolism in Shigella flexneri K 218
Subsystem of AGORA2 Shigella flexneri K 218, a genome-scale metabolic model of Shigella flexneri K 218, version 2.01. It holds 13 reactions and 12 genes.

1. Erythrose 4-phosphate dehydrogenase, EC 1.2.1.72
   D-Erythrose 4-phosphate + H2O + NAD+ <=> 4-Phospho-D-erythronate + 2 H+ + NADH  (cytosol)
   Genes: 766146.3.2255.peg

2. Erythronate 4-phosphate (4per) dehydrogenase, EC 1.1.1.290
   4-Phospho-D-erythronate + NAD+ <=> H+ + NADH + 2-Oxo-3-hydroxy-4-phosphobutanoate  (cytosol)
   Genes: 766146.3.3388_3.peg

3. O-Phospho-4-hydroxy-L-threonine:2-oxoglutarate aminotransferase, EC 2.6.1.52
   L-glutamate + 2-Oxo-3-hydroxy-4-phosphobutanoate <=> 2-Oxoglutarate + O-Phospho-4-hydroxy-L-threonine  (cytosol)
   Genes: 766146.3.1343.peg

4. 4-Hydroxy-L-threonine synthase, EC 4.2.3.1
   H2O + O-Phospho-4-hydroxy-L-threonine => 4-Hydroxy-L-threonine + phosphate  (cytosol)
   Genes: SFK218_RS01735

5. NAD-dependent threonine 4-phosphate dehydrogenase, EC 1.1.1.262
   NAD+ + O-Phospho-4-hydroxy-L-threonine <=> 2-Amino-3-oxo-4-phosphonooxybutyrate + H+ + NADH  (cytosol)
   Genes: 766146.3.396_6.peg

6. pyridoxine 5-phosphate synthase, EC 2.6.99.2
   3-Amino-2-oxopropyl phosphate + 1-deoxy-D-xylulose 5-phosphate => 2 H2O + H+ + Pyridoxine 5-phosphate + phosphate  (cytosol)
   Genes: 766146.3.3667.peg

7. Pyridoxine 5-Phosphate Oxidase, EC 1.4.3.5
   O2 + Pyridoxine 5-phosphate => Hydrogen peroxide + Pyridoxal 5-phosphate  (cytosol)
   Genes: 766146.3.2618.peg

8. pyridoxine 5-phosphate oxidase (anaerboic, EC 1.4.3.5
   NAD+ + Pyridoxine 5-phosphate => H+ + NADH + Pyridoxal 5-phosphate  (cytosol)

9. Pyridoxine biosynthesis glutamine amidotransferase, EC 2.4.2.-
   Glyceraldehyde 3-phosphate + L-glutamine + D-ribulose 5-phosphate(2-) => L-glutamate + 3 H2O + H+ + phosphate + Pyridoxal 5-phosphate  (cytosol)

10. Pyridoxamine Kinase, EC 2.7.1.35
   ATP + Pyridoxamine => ADP + H+ + Pyridoxamine 5-phosphate  (cytosol)
   Genes: SFK218_RS17125 or SFK218_RS12960

11. Pyridoxamine 5-Phosphate Oxidase, EC 1.4.3.5
   H2O + O2 + Pyridoxamine 5-phosphate => Hydrogen peroxide + Ammonium + Pyridoxal 5-phosphate  (cytosol)
   Genes: SFK218_RS12970

12. Pyridoxal Kinase, EC 2.7.1.35
   ATP + Pyridoxal => ADP + H+ + Pyridoxal 5-phosphate  (cytosol)
   Genes: 766146.3.2616_11.peg or 766146.3.3478_11.peg

13. Pyridoxine Kinase, EC 2.7.1.35
   ATP + Pyridoxine => ADP + H+ + Pyridoxine 5-phosphate  (cytosol)
   Genes: SFK218_RS17125 or SFK218_RS12960

Genes: SFK218_RS01735, 766146.3.2255.peg, 766146.3.1343.peg, 766146.3.2618.peg, 766146.3.3667.peg, 766146.3.3388_3.peg, 766146.3.396_6.peg, SFK218_RS12970, SFK218_RS17125, SFK218_RS12960, 766146.3.2616_11.peg, 766146.3.3478_11.peg